bin_145 (David-Lee86/min-com-choc): gondoate biosynthesis (anaerobic)
Organism: an organism or community that the file does not name
4 reactions and 6 genes.

reaction | equation | compartment | EC | gene rule | PMID
RXN-16629 | an oleoyl-[acp] + a malonyl-[acp] + H+ → an (11Z)-3-oxo-icos-11-enoyl-[acp] + a soluble [acyl-carrier protein] + CO2 | cytosol | - | (bin_145_contig18_42422_43375_-) or (bin_145_contig18_39013_40254_-) or (bin_145_contig11_18768_19988_+) | -
RXN-16630 | an (11Z)-3-oxo-icos-11-enoyl-[acp] + NADPH + H+ → a (3R,11Z)-3-hydroxy-icos-11-enoyl-[acp] + NADP+ | cytosol | - | bin_145_contig18_40727_41461_- | -
RXN-16631 | a (3R,11Z)-3-hydroxy-icos-11-enoyl-[acp] → a (2E,11Z)-icosa-2,11-dienoyl-[acp] + H2O | cytosol | - | bin_145_contig4_14050_14505_+ | -
RXN-16632 | a (2E,11Z)-icosa-2,11-dienoyl-[acp] + NADH + H+ → a gondoyl-[acp] + NAD+ | cytosol | - | bin_145_contig21_25954_26742_+ | -

Genes: bin_145_contig4_14050_14505_+, bin_145_contig18_40727_41461_-, bin_145_contig18_42422_43375_-, bin_145_contig18_39013_40254_-, bin_145_contig11_18768_19988_+, bin_145_contig21_25954_26742_+